One subsystem of Draft network from reut st, a genome-scale metabolic model of Ralstonia pseudosolanacearum GMI1000: 9 reactions and 12 genes.
The model file names no subsystems; reactions are grouped by the subsystem or pathway that their identifiers have in BiGG, VMH, KEGG or MetaCyc, so a group may be only a fragment of its pathway.

1. fructose-2,6-bisphosphatase, EC 3.1.3.46
   H2O + beta_D_Fructose 2_6_bisphosphate => Phosphate + D_Fructose 6_phosphate  (cytosol)
   Genes: no_ortholog

2. mannose-6-phosphate isomerase, EC 5.3.1.8
   D Mannose 6 phosphate <=> D_Fructose 6_phosphate  (cytosol)
   Genes: RSc3058

3. phosphatase, EC 3.1.3.-
   H2O + beta D Fructose 2 phosphate <=> D_Fructose + Phosphate  (cytosol)
   Genes: (RSc0523) or (no_ortholog) or (RSc0278)

4. hexokinase (Dfructose: ATP), EC 2.7.1.4
   D_Fructose + ATP => D_Fructose 6_phosphate + ADP + H  (cytosol)
   Genes: RSp1280

5. GDP-D-mannose dehydratase, EC 4.2.1.47
   GDP D mannose => H2O + GDP 4 dehydro 6 deoxy D mannose  (cytosol)
   Genes: no_ortholog

6. glucose/sorbosone dehydrogenase, EC 1.1.1.-
   Nicotinamide adenine dinucleotide phosphate + D Sorbitol 6 phosphate <=> Nicotinamide adenine dinucleotide phosphate _reduced + H + Sorbose 1 phosphate  (cytosol)
   Genes: (RSp0033) or (RSp0505) or (RSp1016) or (RSc1034) or (RSc0932) or (no_ortholog)

7. phosphomannomutase, EC 5.4.2.8
   D Mannose 1 phosphate <=> D Mannose 6 phosphate  (cytosol)
   Genes: (RSc1528) or (RSc0691) or (no_ortholog)

8. mannose-1-phosphate guanylyltransferase (GDP), EC 2.7.7.22
   D Mannose 1 phosphate + GDP => GDP D mannose + Phosphate  (cytosol)
   Genes: no_ortholog

9. aldehyde reductase, EC 1.1.1.21
   D_Sorbitol + Nicotinamide adenine dinucleotide phosphate <=> Nicotinamide adenine dinucleotide phosphate _reduced + D_Glucose + H  (cytosol)
   Genes: no_ortholog

Subsystem: Fructose and Mannose metabolism